One subsystem of 40520.94 (emmamglass/ProbioticsAndWomensHealth), a genome-scale metabolic model of Blautia obeum: 3 reactions and 4 genes.
The model file names no subsystems; reactions are grouped by the subsystem or pathway that their identifiers have in BiGG, VMH, KEGG or MetaCyc, so a group may be only a fragment of its pathway.
Gene identifiers with a prefix, such as vei:Veis_0353, appear to be sequence matches in KEGG and can belong to other species.

reaction | equation | compartment | EC | gene rule | PMID
Acrylamidase | Acrylamide + H2O => Acrylate + NH3 | cytosol | 3.5.1.4 | vei:Veis_0353 or lagg:B0E33_10030 | -
rxn03798 | Acetate + Lactoyl-CoA <=> Acetyl-CoA + L-Lactate | cytosol | 2.8.3.1 | rob:CK5_21710 | -
2-Hydroxy-6-oxoocta-2,4,7-trienoate formylhydrolase | 2-Hydroxy-6-oxoocta-2,4,7-trienoate + H2O => H+ + Acrylate + Oxopent-4-enoate | cytosol | 3.7.1.9 | pnp:IJ22_48610 | -

Genes: vei:Veis_0353, lagg:B0E33_10030, rob:CK5_21710, pnp:IJ22_48610

Subsystem: Styrene degradation